Reactions with no subsystem in Lacticaseibacillus casei (part 1 of 2)
Subsystem of Lactobacillus casei strain BM-LC14617 (Tjmoutinho/Lactobacillus), a genome-scale metabolic model of Lacticaseibacillus casei. It holds 295 reactions and 222 genes.

reaction | equation | compartment | EC | gene rule | PMID
rxn00390_c: N-Acyl-L-aspartate amidohydrolase | H2O + N-Acyl-L-aspartate <-> L-Aspartate + Carboxylic acid | cytosol | 3.5.1.15 | 1582__SBML_DOT1SBML_DOT__peg_._1068 | -
rxn12637_c: aminopeptidase | H2O + gly-asp-L <-> Glycine + L-Aspartate | cytosol | 3.4.13.18 | 1582__SBML_DOT1SBML_DOT__peg_._2836 or (1582__SBML_DOT1SBML_DOT__peg_._1721 or 1582__SBML_DOT1SBML_DOT__peg_._2604) | -
rxn12846_c: Gly-Phe aminopeptidase | H2O + Gly-Phe <-> Glycine + L-Phenylalanine | cytosol | 3.4.11.2 | 1582__SBML_DOT1SBML_DOT__peg_._2836 or (1582__SBML_DOT1SBML_DOT__peg_._1721 or 1582__SBML_DOT1SBML_DOT__peg_._2604) | -
rxn12641_c: aminopeptidase | H2O + L-alanylglycine <-> Glycine + L-Alanine | cytosol | 3.4.13.18 | 1582__SBML_DOT1SBML_DOT__peg_._2836 or (1582__SBML_DOT1SBML_DOT__peg_._1721 or 1582__SBML_DOT1SBML_DOT__peg_._2604) | -
rxn12847_c: Gly-Try aminopeptidase | H2O + Gly-Tyr <-> Glycine + L-Tyrosine | cytosol | 3.4.11.2 | 1582__SBML_DOT1SBML_DOT__peg_._2836 or (1582__SBML_DOT1SBML_DOT__peg_._1721 or 1582__SBML_DOT1SBML_DOT__peg_._2604) | -
rxn12646_c: aminopeptidase | H2O + Gly-Gln <-> Glycine + L-Glutamine | cytosol | 3.4.13.18 | 1582__SBML_DOT1SBML_DOT__peg_._2836 or (1582__SBML_DOT1SBML_DOT__peg_._1721 or 1582__SBML_DOT1SBML_DOT__peg_._2604) | -
rxn12844_c: Gly-Cys aminopeptidase | H2O + Gly-Cys <-> Glycine + L-Cysteine | cytosol | 3.4.11.2 | 1582__SBML_DOT1SBML_DOT__peg_._2836 or (1582__SBML_DOT1SBML_DOT__peg_._1721 or 1582__SBML_DOT1SBML_DOT__peg_._2604) | -
rxn12634_c: methionyl aminopeptidase | H2O + gly-glu-L <-> L-Glutamate + Glycine | cytosol | - | 1582__SBML_DOT1SBML_DOT__peg_._2836 or (1582__SBML_DOT1SBML_DOT__peg_._1721 or 1582__SBML_DOT1SBML_DOT__peg_._2604) | -
rxn01210_c: 10-Formyltetrahydrofolate:L-glutamate ligase (ADP-forming) | ATP + L-Glutamate + 10-Formyltetrahydrofolate -> ADP + Phosphate + H+ + 10-Formyl-THF-L-glutamate | cytosol | 6.3.2.12, 6.3.2.17 | 1582__SBML_DOT1SBML_DOT__peg_._1016 and 1582__SBML_DOT1SBML_DOT__peg_._1016 | -
rxn12640_c: methionyl aminopeptidase | H2O + ala-L-glu-L <-> L-Glutamate + L-Alanine | cytosol | - | 1582__SBML_DOT1SBML_DOT__peg_._2836 or (1582__SBML_DOT1SBML_DOT__peg_._1721 or 1582__SBML_DOT1SBML_DOT__peg_._2604) | -
rxn02339_c: 4-Hydroxy-L-glutamate:2-oxoglutarate aminotransferase | 2-Oxoglutarate + 4-Hydroxy-L-glutamate <-> L-Glutamate + 4-Hydroxy-2-oxoglutarate | cytosol | 2.6.1.23 | 1582__SBML_DOT1SBML_DOT__peg_._1250 or 1582__SBML_DOT1SBML_DOT__peg_._1722 or 1582__SBML_DOT1SBML_DOT__peg_._2493 | -
rxn00181_c: ATP:L-glutamate 1-phosphotransferase | ATP + L-Glutamate + H+ <-> ADP + L-Glutamyl 1-phosphate | cytosol | 2.7.2.13 | 1582__SBML_DOT1SBML_DOT__peg_._2479 | -
bio1: GramPositiveBiomass auto biomass | 41.2914 ATP + 0.00793966 NAD + 0.00793966 NADP + 0.00793966 CoA + 0.00793966 FAD + 0.00793966 Pyridoxal phosphate + 0.00793966 S-Adenosyl-L-methionine + 0.261005 L-Glutamate + 0.00793966 Heme + 0.00793966 Mn2+ + 0.409331 Glycine + 0.00793966 Zn2+ + 0.267561 L-Alanine + 0.0424026 GTP + 0.323695 L-Lysine + 0.148326 L-Aspartate + 0.00793966 GSH + 0.00793966 Sulfate + 0.193398 L-Arginine + 0.0261242 CTP + 0.261005 L-Glutamine + 0.216753 L-Serine + 0.00793966 TPP + 0.00793966 Cu2+ + 0.113498 L-Methionine + 0.0282247 UTP + 0.00793966 Ca2+ + 0.0544956 L-Tryptophan + 0.176189 L-Phenylalanine + 41.257 H+ + 0.11104 L-Tyrosine + 0.056954 L-Cysteine + 0.00793966 Tetrahydrofolate + 0.00793966 Cl- + 0.34746 L-Leucine + 0.01448 dATP + 0.00793966 Putrescine + 0.0819482 L-Histidine + 0.161028 L-Proline + 0.148326 L-Asparagine + 0.00793966 Co2+ + 0.307716 L-Valine + 0.186842 L-Threonine + 0.00793966 Calomide + 0.00793966 10-Formyltetrahydrofolate + 0.00793966 K+ + 0.00793966 Riboflavin + 0.0123945 dGTP + 0.00793966 Mg + 0.00793966 Spermidine + 0.270429 L-Isoleucine + 0.00793966 5-Methyltetrahydrofolate + 0.0123945 dCTP + 0.01448 TTP + 0.00793966 Siroheme + 0.00180606 Bactoprenyl diphosphate + 0.00793966 Fe2+ + 0.00793966 fe3 + 0.00180606 tcam + 0.00793966 ACP + 0.00793966 2-Demethylmenaquinone 8 + 0.00793966 Menaquinone 8 + 0.00858713 phosphatidylethanolamine dioctadecanoyl + 0.00858713 Phosphatidylglycerol dioctadecanoyl + 0.00793966 Ubiquinone-8 + 0.00180606 Peptidoglycan polymer (n subunits) + 0.00180606 glycerol teichoic acid (n=45), linked, unsubstituted + 0.00180606 glycerol teichoic acid (n=45), linked, D-ala substituted + 0.00180606 glycerol teichoic acid (n=45), linked, glucose substituted + 0.00858713 Diisoheptadecanoylphosphatidylethanolamine + 0.00858713 Dianteisoheptadecanoylphosphatidylethanolamine + 0.00858713 Diisoheptadecanoylphosphatidylglycerol + 0.00858713 Dianteisoheptadecanoylphosphatidylglycerol + 0.00180606 Stearoyllipoteichoic acid (n=24), linked, unsubstituted + 0.00180606 Isoheptadecanoyllipoteichoic acid (n=24), linked, unsubstituted + 0.00180606 Anteisoheptadecanoyllipoteichoic acid (n=24), linked, unsubstituted + 0.00180606 Stearoyllipoteichoic acid (n=24), linked, glucose substituted + 0.00180606 Isoheptadecanoyllipoteichoic acid (n=24), linked, glucose substituted + 0.00180606 Anteisoheptadecanoyllipoteichoic acid (n=24), linked, glucose substituted + 0.00180606 Stearoyllipoteichoic acid (n=24), linked, N-acetyl-D-glucosamine + 0.00180606 Isoheptadecanoyllipoteichoic acid (n=24), linked, N-acetyl-D-glucosamine + 0.00180606 Anteisoheptadecanoyllipoteichoic acid (n=24), linked, N-acetyl-D-glucosamine + 0.00180606 Stearoyllipoteichoic acid (n=24), linked, D-alanine substituted + 0.00180606 Isoheptadecanoyllipoteichoic acid (n=24), linked, D-alanine substituted + 0.00180606 Anteisoheptadecanoyllipoteichoic acid (n=24), linked, D-alanine substituted + 0.00858713 Stearoylcardiolipin (B. subtilis) + 0.00858713 Isoheptadecanoylcardiolipin (B. subtilis) + 0.00858713 Anteisoheptadecanoylcardiolipin (B. subtilis) + Protein biosynthesis + DNA replication + RNA transcription -> 45.354 H2O + 41.257 ADP + 41.2491 Phosphate + 0.184895 PPi + 0.00793966 Dimethylbenzimidazole + 0.00793966 Cobinamide + Biomass + 0.00793966 apo-ACP + 0.00722423 Peptidoglycan polymer (n-1 subunits) | cytosol | - | - | -
rxn10199_c: Peptidoglycan subunit synthesis | Undecaprenyl-diphospho-N-acetylmuramoyl--N-acetylglucosamine-L-ala-D-glu-meso-2-6-diaminopimeloyl-D-ala-D-ala + Peptidoglycan polymer (n-1 subunits) <-> Bactoprenyl diphosphate + Peptidoglycan polymer (n subunits) | cytosol | - | 1582__SBML_DOT1SBML_DOT__peg_._126 or 1582__SBML_DOT1SBML_DOT__peg_._1273 or 1582__SBML_DOT1SBML_DOT__peg_._2498 | -
rxn10194_c: Teichoic acid (unsubstituted) export | Prenol-45n teichoic acid + Peptidoglycan polymer (n-1 subunits) -> H+ + Undecaprenylphosphate + glycerol teichoic acid (n=45), linked, unsubstituted | cytosol | 3.6.3.40 | - | -
rxn10195_c: Teichoic acid (glucose substituted) export | Prenol-45n teichoic acid-glucose substituted + Peptidoglycan polymer (n-1 subunits) -> H+ + Undecaprenylphosphate + glycerol teichoic acid (n=45), linked, glucose substituted | cytosol | 3.6.3.40 | - | -
rxn10196_c: Teichoic acid (D-alanine substituted) export | Prenol-45n teichoic acid-alanine substituted + Peptidoglycan polymer (n-1 subunits) -> H+ + Undecaprenylphosphate + glycerol teichoic acid (n=45), linked, D-ala substituted | cytosol | 3.6.3.40 | - | -
rxn12644_c: methionyl aminopeptidase | H2O + ala-L-Thr-L <-> L-Alanine + L-Threonine | cytosol | - | 1582__SBML_DOT1SBML_DOT__peg_._2836 or (1582__SBML_DOT1SBML_DOT__peg_._1721 or 1582__SBML_DOT1SBML_DOT__peg_._2604) | -
rxn12639_c: aminopeptidase | H2O + Ala-Gln <-> L-Alanine + L-Glutamine | cytosol | 3.4.13.18 | 1582__SBML_DOT1SBML_DOT__peg_._2836 or (1582__SBML_DOT1SBML_DOT__peg_._1721 or 1582__SBML_DOT1SBML_DOT__peg_._2604) | -
rxn12633_c: aminopeptidase | H2O + ala-L-asp-L <-> L-Alanine + L-Aspartate | cytosol | 3.4.13.18 | 1582__SBML_DOT1SBML_DOT__peg_._2836 or (1582__SBML_DOT1SBML_DOT__peg_._1721 or 1582__SBML_DOT1SBML_DOT__peg_._2604) | -
rxn12642_c: aminopeptidase | H2O + Ala-His <-> L-Alanine + L-Histidine | cytosol | 3.4.13.18 | 1582__SBML_DOT1SBML_DOT__peg_._2836 or (1582__SBML_DOT1SBML_DOT__peg_._1721 or 1582__SBML_DOT1SBML_DOT__peg_._2604) | -
rxn12636_c: methionyl aminopeptidase | H2O + H+ + met-L-ala-L <-> L-Alanine + L-Methionine | cytosol | - | 1582__SBML_DOT1SBML_DOT__peg_._2836 or (1582__SBML_DOT1SBML_DOT__peg_._1721 or 1582__SBML_DOT1SBML_DOT__peg_._2604) | -
rxn12635_c: aminopeptidase | H2O + Gly-Met <-> Glycine + L-Methionine | cytosol | 3.4.13.18 | 1582__SBML_DOT1SBML_DOT__peg_._2836 or (1582__SBML_DOT1SBML_DOT__peg_._1721 or 1582__SBML_DOT1SBML_DOT__peg_._2604) | -
rxn12845_c: Gly-Leu aminopeptidase | H2O + Gly-Leu <-> Glycine + L-Leucine | cytosol | 3.4.11.2 | 1582__SBML_DOT1SBML_DOT__peg_._2836 or (1582__SBML_DOT1SBML_DOT__peg_._1721 or 1582__SBML_DOT1SBML_DOT__peg_._2604) | -
rxn03094_c: Glycodeoxycholate amidohydrolase | H2O + Glycodeoxycholate <-> Glycine + Deoxycholate | cytosol | 3.5.1.24 | 1582__SBML_DOT1SBML_DOT__peg_._1949 or 1582__SBML_DOT1SBML_DOT__peg_._397 | -
rxn12645_c: methionyl aminopeptidase | H2O + gly-asn-L <-> Glycine + L-Asparagine | cytosol | - | 1582__SBML_DOT1SBML_DOT__peg_._2836 or (1582__SBML_DOT1SBML_DOT__peg_._1721 or 1582__SBML_DOT1SBML_DOT__peg_._2604) | -
rxn03095_c: Taurodeoxycholate amidohydrolase | H2O + Taurodeoxycholate <-> Taurine + Deoxycholate | cytosol | 3.5.1.24 | 1582__SBML_DOT1SBML_DOT__peg_._1949 or 1582__SBML_DOT1SBML_DOT__peg_._397 | -
rxn01854_c: N(alpha)-Benzyloxycarbonyl-L-leucine urethanehydrolase | H2O + H+ + N(alpha)-Benzyloxycarbonyl-L-leucine <-> CO2 + L-Leucine + Phenylcarbinol | cytosol | 3.5.1.64 | 1582__SBML_DOT1SBML_DOT__peg_._532 | -
rxn00859_c: L-Histidinol:NAD+ oxidoreductase | H2O + 2 NAD + L-Histidinol <-> 2 NADH + 3 H+ + L-Histidine | cytosol | 1.1.1.23 | 1582__SBML_DOT1SBML_DOT__peg_._453 | -
rxn09310_c: thiazole phosphate synthesis | ATP + L-Tyrosine + L-Cysteine + 1-deoxy-D-xylulose5-phosphate -> H2O + CO2 + PPi + AMP + L-Alanine + 2 H+ + 4-Methyl-5--2-phosphoethyl-thiazole + 4-Hydroxy-benzylalcohol | cytosol | - | 1582__SBML_DOT1SBML_DOT__peg_._1055 | -
rxn06062_c: O-Acylcarnitine acylhydrolase | H2O + O-Acylcarnitine <-> Carboxylic acid + H+ + Carnitine | cytosol | 3.1.1.28 | 1582__SBML_DOT1SBML_DOT__peg_._587 | -
rxn05824_c: Acyl-CoA hydrolase | H2O + Acyl-CoA <-> CoA + Carboxylic acid + 2 H+ | cytosol | 3.1.2.18, 3.1.2.19, 3.1.2.20 | 1582__SBML_DOT1SBML_DOT__peg_._2 | -
rxn10298_c: palmitoyl-lipoteichoic acid synthesis (n=24), linked, glucose substituted | 24 UDP-glucose + Palmitoyllipoteichoic acid (n=24), linked, unsubstituted <-> 24 UDP + Palmitoyllipoteichoic acid (n=24), linked, glucose substituted | cytosol | 2.4.1.52 | 1582__SBML_DOT1SBML_DOT__peg_._2560 or 1582__SBML_DOT1SBML_DOT__peg_._2561 | -
rxn05250_c: FACOAL160(ISO) | ATP + CoA + fa6 -> PPi + AMP + fa6coa | cytosol | 6.2.1.3 | 1582__SBML_DOT1SBML_DOT__peg_._2976 | -
rxn05456_c: 14-methyl-pentadecanoyl-ACP:[acyl-carrier-protein] transferase | CoA + 2 H+ + 14-methyl-pentadecanoyl-ACP <-> fa6coa + ACP | cytosol | 2.3.1.0 | 1582__SBML_DOT1SBML_DOT__peg_._2930 | -
rxn05457_c: [Acyl-carrier-protein] acetyltransferase | CoA + Myristoyl-ACP <-> Myristoyl-CoA + ACP | cytosol | - | 1582__SBML_DOT1SBML_DOT__peg_._2930 | -
rxn05459_c: stearyl-ACP:[acyl-carrier-protein] transferase | CoA + H+ + Octodecanoyl-ACP <-> strcoa + ACP | cytosol | 2.3.1.3 | 1582__SBML_DOT1SBML_DOT__peg_._2930 | -
rxn05453_c: 13-methyl-tetra-decanoyl-ACP:[acyl-carrier-protein] transferase | CoA + 2 H+ + 13-methyl-tetra-decanoyl-ACP <-> fa3coa + ACP | cytosol | 2.3.1.0 | 1582__SBML_DOT1SBML_DOT__peg_._2930 | -
rxn05358_c: 2-methylbutanoyl-CoA:[acyl-carrier-protein] transferase | 2-Methylbutyryl-CoA + ACP <-> CoA + H+ + 2-methylbutyryl-ACP | cytosol | 2.3.1.0 | 1582__SBML_DOT1SBML_DOT__peg_._2930 | -
rxn05359_c: 4-methyl-3-oxo-hexanoyl-ACP:malonyl-[acyl-carrier-protein] C-acyltransferase (decarboxylating) | Malonyl-acyl-carrierprotein- + 2-methylbutyryl-ACP -> CO2 + ACP + 4-methyl-3-oxo-hexanoyl-ACP | cytosol | 2.3.1.0 | 1582__SBML_DOT1SBML_DOT__peg_._2928 and 1582__SBML_DOT1SBML_DOT__peg_._2933 | -
rxn05408_c: 2-methylpropionyl-CoA:[acyl-carrier-protein] transferase | Isobutyryl-CoA + ACP <-> CoA + H+ + isobutyryl-ACP | cytosol | 2.3.1.0 | 1582__SBML_DOT1SBML_DOT__peg_._2930 | -
rxn05409_c: 2-methylpropionyl-ACP:malonyl-[acyl-carrier-protein] C-acyltransferase (decarboxylating) | Malonyl-acyl-carrierprotein- + isobutyryl-ACP -> CO2 + ACP + 4-methyl-3-oxo-pentanoyl-ACP | cytosol | 2.3.1.0 | 1582__SBML_DOT1SBML_DOT__peg_._2928 and 1582__SBML_DOT1SBML_DOT__peg_._2933 | -
rxn05452_c: 14-methyl-hexa-decanoyl-ACP:[acyl-carrier-protein] transferase | CoA + 2 H+ + 14-methyl-hexa-decanoyl-ACP <-> fa12coa + ACP | cytosol | 2.3.1.0 | 1582__SBML_DOT1SBML_DOT__peg_._2930 | -
rxn10206_c: anteisoheptadecanoyl-glycerol-3-phosphate O-acyltransferase | Glycerol-3-phosphate + fa12coa -> CoA + 1-anteisoheptadecanoyl-sn-glycerol 3-phosphate | cytosol | 2.3.1.15 | - | -
rxn10215_c: anteisoheptadecanoyl-1-acylglycerol-3-phosphate O-acyltransferase | fa12coa + 1-anteisoheptadecanoyl-sn-glycerol 3-phosphate -> CoA + H+ + 1,2-dianteisoheptadecanoyl-sn-glycerol 3-phosphate | cytosol | 2.3.1.51 | - | -
rxn10254_c: anteisoheptadecanoyl-Diacylglycerol kinase | ATP + 1,2-Dianteisoheptadecanoyl-sn-glycerol <-> ADP + 1,2-dianteisoheptadecanoyl-sn-glycerol 3-phosphate | cytosol | 2.7.1.107 | 1582__SBML_DOT1SBML_DOT__peg_._1496 | -
rxn10221_c: anteisoheptadecanoyl-phosphatidate cytidylyltransferase | CTP + 1,2-dianteisoheptadecanoyl-sn-glycerol 3-phosphate <-> PPi + H+ + CDP-1,2-dianteisoheptadecanoylglycerol | cytosol | 2.7.7.41 | 1582__SBML_DOT1SBML_DOT__peg_._943 | -
rxn10260_c: anteisoheptadecanoyl-CDPdiacylglycerol:sn-glycerol-3-phosphate 3-phosphatidyltransferase | Glycerol-3-phosphate + CDP-1,2-dianteisoheptadecanoylglycerol <-> CMP + Dianteisoheptadecanoylphosphatidylglycerophosphate | cytosol | 2.7.8.5 | 1582__SBML_DOT1SBML_DOT__peg_._574 | -
rxn10266_c: anteisoheptadecanoyl-Phosphatidylglycerophosphate phosphohydrolase | H2O + Dianteisoheptadecanoylphosphatidylglycerophosphate -> Phosphate + H+ + Dianteisoheptadecanoylphosphatidylglycerol | cytosol | 3.1.3.27 | - | -
rxn10338_c: anteisoheptadecanoyl-cardiolipin synthase | 2 Dianteisoheptadecanoylphosphatidylglycerol -> Glycerol + Anteisoheptadecanoylcardiolipin (B. subtilis) | cytosol | - | - | -
rxn08669_c: Glycerophosphodiester phosphodiesterase (Glycerophosphoglycerol) | H2O + Glycerophosphoglycerol <-> H+ + Glycerol-3-phosphate + Glycerol | cytosol | 3.1.4.46 | 1582__SBML_DOT1SBML_DOT__peg_._1075 or 1582__SBML_DOT1SBML_DOT__peg_._1269 or 1582__SBML_DOT1SBML_DOT__peg_._134 | -
rxn10262_c: isopentadecanoyl-CDPdiacylglycerol:sn-glycerol-3-phosphate 3-phosphatidyltransferase | Glycerol-3-phosphate + CDP-1,2-diisopentadecanoylglycerol <-> CMP + Diisopentadecanoylphosphatidylglycerophosphate | cytosol | 2.7.8.5 | 1582__SBML_DOT1SBML_DOT__peg_._574 | -
rxn10263_c: anteisopentadecanoyl-CDPdiacylglycerol:sn-glycerol-3-phosphate 3-phosphatidyltransferase | Glycerol-3-phosphate + CDP-1,2-dianteisopentadecanoylglycerol <-> CMP + Dianteisopentadecanoylphosphatidylglycerophosphate | cytosol | 2.7.8.5 | 1582__SBML_DOT1SBML_DOT__peg_._574 | -
rxn09111_c: Phosphatidylglycerol synthase (n-C16:0) | Glycerol-3-phosphate + CDP-1,2-dihexadecanoylglycerol <-> CMP + Phosphatidylglycerophosphate dihexadecanoyl | cytosol | 2.7.8.5 | 1582__SBML_DOT1SBML_DOT__peg_._574 | -
rxn09114_c: Phosphatidylglycerol synthase (n-C18:1) | Glycerol-3-phosphate + CDP-1,2-dioctadec-11-enoylglycerol <-> CMP + Phosphatidylglycerophosphate dioctadec-11-enoyl | cytosol | 2.7.8.5 | 1582__SBML_DOT1SBML_DOT__peg_._574 | -
rxn10264_c: isohexadecanoyl-CDPdiacylglycerol:sn-glycerol-3-phosphate 3-phosphatidyltransferase | Glycerol-3-phosphate + CDP-1,2-diisohexadecanoylglycerol <-> CMP + Diisohexadecanoylphosphatidylglycerophosphate | cytosol | 2.7.8.5 | 1582__SBML_DOT1SBML_DOT__peg_._574 | -
rxn08557_c: glycerol-3-phosphate dehydrogenase (menaquinone-8) | Glycerol-3-phosphate + Menaquinone 8 -> Glycerone-phosphate + Menaquinol 8 | cytosol | 1.1.99.5 | 1582__SBML_DOT1SBML_DOT__peg_._2427 | -
rxn09113_c: Phosphatidylglycerol synthase (n-C18:0) | Glycerol-3-phosphate + CDP-1,2-dioctadecanoylglycerol <-> CMP + Phosphatidylglycerophosphate dioctadecanoyl | cytosol | 2.7.8.5 | 1582__SBML_DOT1SBML_DOT__peg_._574 | -
rxn09110_c: Phosphatidylglycerol synthase (n-C14:1) | Glycerol-3-phosphate + CDP-1,2-ditetradec-7-enoylglycerol <-> CMP + Phosphatidylglycerophosphate ditetradec-7-enoyl | cytosol | 2.7.8.5 | 1582__SBML_DOT1SBML_DOT__peg_._574 | -
rxn09109_c: Phosphatidylglycerol synthase (n-C14:0) | Glycerol-3-phosphate + CDP-1,2-ditetradecanoylglycerol <-> CMP + Phosphatidylglycerophosphate ditetradecanoyl | cytosol | 2.7.8.5 | 1582__SBML_DOT1SBML_DOT__peg_._574 | -
rxn10259_c: isoheptadecanoyl-CDPdiacylglycerol:sn-glycerol-3-phosphate 3-phosphatidyltransferase | Glycerol-3-phosphate + CDP-1,2-diisoheptadecanoylglycerol <-> CMP + Diisoheptadecanoylphosphatidylglycerophosphate | cytosol | 2.7.8.5 | 1582__SBML_DOT1SBML_DOT__peg_._574 | -
rxn10265_c: isoheptadecanoyl-Phosphatidylglycerophosphate phosphohydrolase | H2O + Diisoheptadecanoylphosphatidylglycerophosphate -> Phosphate + H+ + Diisoheptadecanoylphosphatidylglycerol | cytosol | 3.1.3.27 | - | -
rxn10337_c: isoheptadecanoyl-cardiolipin synthase | 2 Diisoheptadecanoylphosphatidylglycerol -> Glycerol + Isoheptadecanoylcardiolipin (B. subtilis) | cytosol | - | - | -
rxn10261_c: isotetradecanoyl-CDPdiacylglycerol:sn-glycerol-3-phosphate 3-phosphatidyltransferase | Glycerol-3-phosphate + CDP-1,2-diisotetradecanoylglycerol <-> CMP + Diisotetradecanoylphosphatidylglycerophosphate | cytosol | 2.7.8.5 | 1582__SBML_DOT1SBML_DOT__peg_._574 | -
rxn09108_c: Phosphatidylglycerol synthase (n-C12:0) | Glycerol-3-phosphate + CDP-1,2-didodecanoylglycerol <-> CMP + Phosphatidylglycerophosphate didodecanoyl | cytosol | 2.7.8.5 | 1582__SBML_DOT1SBML_DOT__peg_._574 | -
rxn09112_c: Phosphatidylglycerol synthase (n-C16:1) | Glycerol-3-phosphate + CDP-1,2-dihexadec-9-enoylglycerol <-> CMP + Phosphatidylglycerophosphate dihexadec-9-enoyl | cytosol | 2.7.8.5 | 1582__SBML_DOT1SBML_DOT__peg_._574 | -
rxn08822_c: Lysophospholipase L2 (2-acylglycerophosphotidate, n-C18:0) | 2 H+ + Glycerol-3-phosphate + ocdca -> H2O + 2-octadecanoyl-sn-glycerol 3-phosphate | cytosol | 3.1.1.5 | - | -
rxn09128_c: Phospholipase A1 (phosphatidate, n-C18:0) (periplasm) | H+ + ocdca + 2-octadecanoyl-sn-glycerol 3-phosphate -> H2O + 1,2-dioctadecanoyl-sn-glycerol 3-phosphate | cytosol | 3.1.1.32 | - | -
rxn08311_c: CDP-diacylglycerol synthetase (n-C18:0) | CTP + 1,2-dioctadecanoyl-sn-glycerol 3-phosphate <-> PPi + H+ + CDP-1,2-dioctadecanoylglycerol | cytosol | 2.7.7.41 | 1582__SBML_DOT1SBML_DOT__peg_._943 | -
rxn08299_c: diacylglycerol kinase (n-C18:0) | ATP + 1,2-Diacyl-sn-glycerol dioctadecanoyl <-> ADP + 1,2-dioctadecanoyl-sn-glycerol 3-phosphate | cytosol | 2.7.1.107 | 1582__SBML_DOT1SBML_DOT__peg_._1496 | -
rxn10205_c: isoheptadecanoyl-glycerol-3-phosphate O-acyltransferase | Glycerol-3-phosphate + fa11coa -> CoA + 1-isoheptadecanoyl-sn-glycerol 3-phosphate | cytosol | 2.3.1.15 | - | -
rxn10214_c: isoheptadecanoyl-1-acylglycerol-3-phosphate O-acyltransferase | fa11coa + 1-isoheptadecanoyl-sn-glycerol 3-phosphate -> CoA + H+ + 1,2-diisoheptadecanoyl-sn-glycerol 3-phosphate | cytosol | 2.3.1.51 | - | -
rxn10253_c: isoheptadecanoyl-Diacylglycerol kinase | ATP + 1,2-Diisoheptadecanoyl-sn-glycerol <-> ADP + 1,2-diisoheptadecanoyl-sn-glycerol 3-phosphate | cytosol | 2.7.1.107 | 1582__SBML_DOT1SBML_DOT__peg_._1496 | -
rxn10220_c: isoheptadecanoyl-phosphatidate cytidylyltransferase | CTP + 1,2-diisoheptadecanoyl-sn-glycerol 3-phosphate <-> PPi + H+ + CDP-1,2-diisoheptadecanoylglycerol | cytosol | 2.7.7.41 | 1582__SBML_DOT1SBML_DOT__peg_._943 | -
rxn10226_c: isoheptadecanoyl-CDPdiacylglycerol-serine O-phosphatidyltransferase | L-Serine + CDP-1,2-diisoheptadecanoylglycerol -> CMP + 2 H+ + Diisoheptadecanoylphosphatidylserine | cytosol | 2.7.8.8 | - | -
rxn10232_c: isoheptadecanoyl-phosphatidylserine decarboxylase | 2 H+ + Diisoheptadecanoylphosphatidylserine -> CO2 + Diisoheptadecanoylphosphatidylethanolamine | cytosol | 4.1.1.65 | - | -
rxn10227_c: anteisoheptadecanoyl-CDPdiacylglycerol-serine O-phosphatidyltransferase | L-Serine + CDP-1,2-dianteisoheptadecanoylglycerol -> CMP + 2 H+ + Dianteisoheptadecanoylphosphatidylserine | cytosol | 2.7.8.8 | - | -
rxn10233_c: anteisoheptadecanoyl-phosphatidylserine decarboxylase | 2 H+ + Dianteisoheptadecanoylphosphatidylserine -> CO2 + Dianteisoheptadecanoylphosphatidylethanolamine | cytosol | 4.1.1.65 | - | -
rxn05451_c: 12-methyl-tetra-decanoyl-ACP:[acyl-carrier-protein] transferase | CoA + 2 H+ + 12-methyl-tetra-decanoyl-ACP <-> fa4coa + ACP | cytosol | 2.3.1.0 | 1582__SBML_DOT1SBML_DOT__peg_._2930 | -
rxn05455_c: 12-methyl-tridecanoyl-ACP:[acyl-carrier-protein] transferase | CoA + 2 H+ + 12-methyl-tridecanoyl-ACP <-> fa1coa + ACP | cytosol | 2.3.1.0 | 1582__SBML_DOT1SBML_DOT__peg_._2930 | -
rxn05454_c: 15-methyl-hexa-decanoyl-ACP:[acyl-carrier-protein] transferase | CoA + 2 H+ + 15-methyl-hexa-decanoyl-ACP <-> fa11coa + ACP | cytosol | 2.3.1.0 | 1582__SBML_DOT1SBML_DOT__peg_._2930 | -
rxn05383_c: 3-methylbutanoyl-CoA:[acyl-carrier-protein] transferase | Isovaleryl-CoA + ACP <-> CoA + H+ + isovaleryl-ACP | cytosol | 2.3.1.0 | 1582__SBML_DOT1SBML_DOT__peg_._2930 | -
rxn05384_c: 3-methylbutanoyl-ACP:malonyl-[acyl-carrier-protein] C-acyltransferase (decarboxylating) | Malonyl-acyl-carrierprotein- + isovaleryl-ACP -> CO2 + ACP + 5-methyl-3-oxo-hexanoyl-ACP | cytosol | 2.3.1.0 | 1582__SBML_DOT1SBML_DOT__peg_._2928 and 1582__SBML_DOT1SBML_DOT__peg_._2933 | -
rxn05385_c: 5-methyl-3-oxo-hexanoyl-ACP:NADP+ oxidoreductase | NADPH + H+ + 5-methyl-3-oxo-hexanoyl-ACP -> NADP + 5-methyl-3-hydroxy-hexanoyl-ACP | cytosol | 1.1.1.0 | - | -
rxn05386_c: 5-methyl-3-hydroxy-hexanoyl-ACP hydro-lyase | 5-methyl-3-hydroxy-hexanoyl-ACP -> H2O + 5-methyl-trans-hex-2-enoyl-ACP | cytosol | 4.2.1.0 | - | -
rxn05439_c: 5-methyl-trans-hex-2-enoyl-ACP:NAD+ oxidoreductase (A-specific) | NADH + H+ + 5-methyl-trans-hex-2-enoyl-ACP -> NAD + 5-methyl-hexanoyl-ACP | cytosol | 1.3.1.0 | - | -
rxn05388_c: 5-methyl-hexanoyl-ACP:malonyl-[acyl-carrier-protein] C-acyltransferase (decarboxylating) | Malonyl-acyl-carrierprotein- + 5-methyl-hexanoyl-ACP -> CO2 + ACP + 7-methyl-3-oxo-octanoyl-ACP | cytosol | 2.3.1.0 | 1582__SBML_DOT1SBML_DOT__peg_._2928 and 1582__SBML_DOT1SBML_DOT__peg_._2933 | -
rxn05389_c: 7-methyl-3-oxo-octanoyl-ACP:NADP+ oxidoreductase | NADPH + H+ + 7-methyl-3-oxo-octanoyl-ACP -> NADP + 7-methyl-3-hydroxy-octanoyl-ACP | cytosol | 1.1.1.0 | - | -
rxn05390_c: 7-methyl-3-hydroxy-octanoyl-ACP hydro-lyase | 7-methyl-3-hydroxy-octanoyl-ACP -> H2O + 7-methyl-trans-oct-2-enoyl-ACP | cytosol | 4.2.1.0 | - | -
rxn05440_c: 7-methyl-trans-oct-2-enoyl-ACP:NAD+ oxidoreductase (A-specific) | NADH + H+ + 7-methyl-trans-oct-2-enoyl-ACP -> NAD + 7-methyl-octanoyl-ACP | cytosol | 1.3.1.0 | - | -
rxn05392_c: 7-methyl-octanoyl-ACP:malonyl-[acyl-carrier-protein] C-acyltransferase (decarboxylating) | Malonyl-acyl-carrierprotein- + 7-methyl-octanoyl-ACP -> CO2 + ACP + 9-methyl-3-oxo-decanoyl-ACP | cytosol | 2.3.1.0 | 1582__SBML_DOT1SBML_DOT__peg_._2928 and 1582__SBML_DOT1SBML_DOT__peg_._2933 | -
rxn05393_c: 9-methyl-3-oxo-decanoyl-ACP:NADP+ oxidoreductase | NADPH + H+ + 9-methyl-3-oxo-decanoyl-ACP -> NADP + 9-methyl-3-hydroxy-decanoyl-ACP | cytosol | 1.1.1.0 | - | -
rxn05394_c: 9-methyl-3-hydroxy-decanoyl-ACP hydro-lyase | 9-methyl-3-hydroxy-decanoyl-ACP -> H2O + 9-methyl-trans-dec-2-enoyl-ACP | cytosol | 4.2.1.0 | - | -
rxn05441_c: 9-methyl-trans-dec-2-enoyl-ACP:NAD+ oxidoreductase (A-specific) | NADH + H+ + 9-methyl-trans-dec-2-enoyl-ACP -> NAD + 9-methyl-decanoyl-ACP | cytosol | 1.3.1.0 | - | -
rxn05396_c: 9-methyl-decanoyl-ACP:malonyl-[acyl-carrier-protein] C-acyltransferase (decarboxylating) | Malonyl-acyl-carrierprotein- + 9-methyl-decanoyl-ACP -> CO2 + ACP + 11-methyl-3-oxo-dodecanoyl-ACP | cytosol | 2.3.1.0 | 1582__SBML_DOT1SBML_DOT__peg_._2928 and 1582__SBML_DOT1SBML_DOT__peg_._2933 | -
rxn05397_c: 11-methyl-3-oxo-dodecanoyl-ACP:NADP+ oxidoreductase | NADPH + H+ + 11-methyl-3-oxo-dodecanoyl-ACP -> NADP + 11-methyl-3-hydroxy-dodecanoyl-ACP | cytosol | 1.1.1.0 | - | -
rxn05398_c: 11-methyl-3-hydroxy-dodecanoyl-ACP hydro-lyase | 11-methyl-3-hydroxy-dodecanoyl-ACP -> H2O + 11-methyl-trans-dodec-2-enoyl-ACP | cytosol | 4.2.1.0 | - | -
rxn05442_c: 11-methyl-trans-dodec-2-enoyl-ACP:NAD+ oxidoreductase (A-specific) | NADH + H+ + 11-methyl-trans-dodec-2-enoyl-ACP -> NAD + 11-methyl-dodecanoyl-ACP | cytosol | 1.3.1.0 | - | -
rxn05400_c: 11-methyl-dodecanoyl-ACP:malonyl-[acyl-carrier-protein] C-acyltransferase (decarboxylating) | Malonyl-acyl-carrierprotein- + 11-methyl-dodecanoyl-ACP -> CO2 + ACP + 13-methyl-3-oxo-tetra-decanoyl-ACP | cytosol | 2.3.1.0 | 1582__SBML_DOT1SBML_DOT__peg_._2928 and 1582__SBML_DOT1SBML_DOT__peg_._2933 | -
rxn05401_c: 13-methyl-3-oxo-tetra-decanoyl-ACP:NADP+ oxidoreductase | NADPH + H+ + 13-methyl-3-oxo-tetra-decanoyl-ACP -> NADP + 13-methyl-3-hydroxy-tetra-decanoyl-ACP | cytosol | 1.1.1.0 | - | -
rxn05402_c: 13-methyl-3-hydroxy-tetra-decanoyl-ACP hydro-lyase | 13-methyl-3-hydroxy-tetra-decanoyl-ACP -> H2O + 13-methyl-trans-tetra-dec-2-enoyl-ACP | cytosol | 4.2.1.0 | - | -
rxn05443_c: 13-methyl-trans-tetra-dec-2-enoyl-ACP:NAD+ oxidoreductase (A-specific) | NADH + H+ + 13-methyl-trans-tetra-dec-2-enoyl-ACP -> NAD + 13-methyl-tetra-decanoyl-ACP | cytosol | 1.3.1.0 | - | -
rxn05404_c: 13-methyl-tetra-decanoyl-ACP:malonyl-[acyl-carrier-protein] C-acyltransferase (decarboxylating) | Malonyl-acyl-carrierprotein- + 13-methyl-tetra-decanoyl-ACP -> CO2 + ACP + 15-methyl-3-oxo-hexa-decanoyl-ACP | cytosol | 2.3.1.0 | 1582__SBML_DOT1SBML_DOT__peg_._2928 and 1582__SBML_DOT1SBML_DOT__peg_._2933 | -
rxn05405_c: 15-methyl-3-oxo-hexa-decanoyl-ACP:NADP+ oxidoreductase | NADPH + H+ + 15-methyl-3-oxo-hexa-decanoyl-ACP -> NADP + 15-methyl-3-hydroxy-hexa-decanoyl-ACP | cytosol | 1.1.1.0 | - | -
rxn05406_c: 15-methyl-3-hydroxy-hexa-decanoyl-ACP hydro-lyase | 15-methyl-3-hydroxy-hexa-decanoyl-ACP -> H2O + 15-methyl-trans-hexa-dec-2-enoyl-ACP | cytosol | 4.2.1.0 | - | -
rxn05444_c: 15-methyl-trans-hexa-dec-2-enoyl-ACP:NAD+ oxidoreductase (A-specific) | NADH + H+ + 15-methyl-trans-hexa-dec-2-enoyl-ACP -> NAD + 15-methyl-hexa-decanoyl-ACP | cytosol | 1.3.1.0 | - | -
rxn05360_c: 4-methyl-3-oxo-hexanoyl-ACP:NADP+ oxidoreductase | NADPH + H+ + 4-methyl-3-oxo-hexanoyl-ACP -> NADP + 4-methyl-3-hydroxy-hexanoyl-ACP | cytosol | 1.1.1.0 | - | -
rxn05361_c: 4-methyl-3-hydroxy-hexanoyl-ACP hydro-lyase | 4-methyl-3-hydroxy-hexanoyl-ACP -> H2O + 4-methyl-trans-hex-2-enoyl-ACP | cytosol | 4.2.1.0 | - | -
rxn05433_c: 4-methyl-trans-hex-2-enoyl-ACP:NAD+ oxidoreductase (A-specific) | NADH + H+ + 4-methyl-trans-hex-2-enoyl-ACP -> NAD + 4-methyl-hexanoyl-ACP | cytosol | 1.3.1.0 | - | -
rxn05363_c: 4-methyl-hexanoyl-ACP:malonyl-[acyl-carrier-protein] C-acyltransferase (decarboxylating) | Malonyl-acyl-carrierprotein- + 4-methyl-hexanoyl-ACP -> CO2 + ACP + 6-methyl-3-oxo-octanoyl-ACP | cytosol | 2.3.1.0 | 1582__SBML_DOT1SBML_DOT__peg_._2928 and 1582__SBML_DOT1SBML_DOT__peg_._2933 | -
rxn05364_c: 6-methyl-3-oxo-octanoyl-ACP:NADP+ oxidoreductase | NADPH + H+ + 6-methyl-3-oxo-octanoyl-ACP -> NADP + 6-methyl-3-hydroxy-octanoyl-ACP | cytosol | 1.1.1.0 | - | -
rxn05365_c: 6-methyl-3-hydroxy-octanoyl-ACP hydro-lyase | 6-methyl-3-hydroxy-octanoyl-ACP -> H2O + 6-methyl-trans-oct-2-enoyl-ACP | cytosol | 4.2.1.0 | - | -
rxn05434_c: 6-methyl-trans-oct-2-enoyl-ACP:NAD+ oxidoreductase (A-specific) | NADH + H+ + 6-methyl-trans-oct-2-enoyl-ACP -> NAD + 6-methyl-octanoyl-ACP | cytosol | 1.3.1.0 | - | -
rxn05367_c: 6-methyl-octanoyl-ACP:malonyl-[acyl-carrier-protein] C-acyltransferase (decarboxylating) | Malonyl-acyl-carrierprotein- + 6-methyl-octanoyl-ACP -> CO2 + ACP + 8-methyl-3-oxo-decanoyl-ACP | cytosol | 2.3.1.0 | 1582__SBML_DOT1SBML_DOT__peg_._2928 and 1582__SBML_DOT1SBML_DOT__peg_._2933 | -
rxn05368_c: 8-methyl-3-oxo-decanoyl-ACP:NADP+ oxidoreductase | NADPH + H+ + 8-methyl-3-oxo-decanoyl-ACP -> NADP + 8-methyl-3-hydroxy-decanoyl-ACP | cytosol | 1.1.1.0 | - | -
rxn05369_c: 8-methyl-3-hydroxy-decanoyl-ACP hydro-lyase | 8-methyl-3-hydroxy-decanoyl-ACP -> H2O + 8-methyl-trans-dec-2-enoyl-ACP | cytosol | 4.2.1.0 | - | -
rxn05435_c: 8-methyl-trans-dec-2-enoyl-ACP:NAD+ oxidoreductase (A-specific) | NADH + H+ + 8-methyl-trans-dec-2-enoyl-ACP -> NAD + 8-methyl-decanoyl-ACP | cytosol | 1.3.1.0 | - | -
rxn05371_c: 8-methyl-decanoyl-ACP:malonyl-[acyl-carrier-protein] C-acyltransferase (decarboxylating) | Malonyl-acyl-carrierprotein- + 8-methyl-decanoyl-ACP -> CO2 + ACP + 10-methyl-3-oxo-dodecanoyl-ACP | cytosol | 2.3.1.0 | 1582__SBML_DOT1SBML_DOT__peg_._2928 and 1582__SBML_DOT1SBML_DOT__peg_._2933 | -
rxn05372_c: 10-methyl-3-oxo-dodecanoyl-ACP:NADP+ oxidoreductase | NADPH + H+ + 10-methyl-3-oxo-dodecanoyl-ACP -> NADP + 10-methyl-3-hydroxy-dodecanoyl-ACP | cytosol | 1.1.1.0 | - | -
rxn05373_c: 10-methyl-3-hydroxy-dodecanoyl-ACP hydro-lyase | 10-methyl-3-hydroxy-dodecanoyl-ACP -> H2O + 10-methyl-trans-dodec-2-enoyl-ACP | cytosol | 4.2.1.0 | - | -
rxn05436_c: 10-methyl-trans-dodec-2-enoyl-ACP:NAD+ oxidoreductase (A-specific) | NADH + H+ + 10-methyl-trans-dodec-2-enoyl-ACP -> NAD + 10-methyl-dodecanoyl-ACP | cytosol | 1.3.1.0 | - | -
rxn05375_c: 10-methyl-dodecanoyl-ACP:malonyl-[acyl-carrier-protein] C-acyltransferase (decarboxylating) | Malonyl-acyl-carrierprotein- + 10-methyl-dodecanoyl-ACP -> CO2 + ACP + 12-methyl-3-oxo-tetra-decanoyl-ACP | cytosol | 2.3.1.0 | 1582__SBML_DOT1SBML_DOT__peg_._2928 and 1582__SBML_DOT1SBML_DOT__peg_._2933 | -
rxn05376_c: 12-methyl-3-oxo-tetra-decanoyl-ACP:NADP+ oxidoreductase | NADPH + H+ + 12-methyl-3-oxo-tetra-decanoyl-ACP -> NADP + 12-methyl-3-hydroxy-tetra-decanoyl-ACP | cytosol | 1.1.1.0 | - | -
rxn05377_c: 12-methyl-3-hydroxy-tetra-decanoyl-ACP hydro-lyase | 12-methyl-3-hydroxy-tetra-decanoyl-ACP -> H2O + 12-methyl-trans-tetra-dec-2-enoyl-ACP | cytosol | 4.2.1.0 | - | -
rxn05437_c: 12-methyl-trans-tetra-dec-2-enoyl-ACP:NAD+ oxidoreductase (A-specific) | NADH + H+ + 12-methyl-trans-tetra-dec-2-enoyl-ACP -> NAD + 12-methyl-tetra-decanoyl-ACP | cytosol | 1.3.1.0 | - | -
rxn05379_c: 12-methyl-tetra-decanoyl-ACP:malonyl-[acyl-carrier-protein] C-acyltransferase (decarboxylating) | Malonyl-acyl-carrierprotein- + 12-methyl-tetra-decanoyl-ACP -> CO2 + ACP + 14-methyl-3-oxo-hexa-decanoyl-ACP | cytosol | 2.3.1.0 | 1582__SBML_DOT1SBML_DOT__peg_._2928 and 1582__SBML_DOT1SBML_DOT__peg_._2933 | -
rxn05380_c: 14-methyl-3-oxo-hexa-decanoyl-ACP:NADP+ oxidoreductase | NADPH + H+ + 14-methyl-3-oxo-hexa-decanoyl-ACP -> NADP + 14-methyl-3-hydroxy-hexa-decanoyl-ACP | cytosol | 1.1.1.0 | - | -
rxn05381_c: 14-methyl-3-hydroxy-hexa-decanoyl-ACP hydro-lyase | 14-methyl-3-hydroxy-hexa-decanoyl-ACP -> H2O + 14-methyl-trans-hexa-dec-2-enoyl-ACP | cytosol | 4.2.1.0 | - | -
rxn05438_c: 14-methyl-trans-hexa-dec-2-enoyl-ACP:NAD+ oxidoreductase (A-specific) | NADH + H+ + 14-methyl-trans-hexa-dec-2-enoyl-ACP -> NAD + 14-methyl-hexa-decanoyl-ACP | cytosol | 1.3.1.0 | - | -
rxn13783_c: DNA replication | -> DNA replication | cytosol | - | (1582__SBML_DOT1SBML_DOT__peg_._103 or 1582__SBML_DOT1SBML_DOT__peg_._2912) and (1582__SBML_DOT1SBML_DOT__peg_._257 or 1582__SBML_DOT1SBML_DOT__peg_._900 or 1582__SBML_DOT1SBML_DOT__peg_._902) and 1582__SBML_DOT1SBML_DOT__peg_._1351 and 1582__SBML_DOT1SBML_DOT__peg_._1709 and 1582__SBML_DOT1SBML_DOT__peg_._2490 and 1582__SBML_DOT1SBML_DOT__peg_._2760 and 1582__SBML_DOT1SBML_DOT__peg_._2779 and 1582__SBML_DOT1SBML_DOT__peg_._2789 and 1582__SBML_DOT1SBML_DOT__peg_._2790 and 1582__SBML_DOT1SBML_DOT__peg_._2798 and 1582__SBML_DOT1SBML_DOT__peg_._34 and 1582__SBML_DOT1SBML_DOT__peg_._392 and 1582__SBML_DOT1SBML_DOT__peg_._478 and 1582__SBML_DOT1SBML_DOT__peg_._479 and 1582__SBML_DOT1SBML_DOT__peg_._484 and 1582__SBML_DOT1SBML_DOT__peg_._485 and 1582__SBML_DOT1SBML_DOT__peg_._613 and 1582__SBML_DOT1SBML_DOT__peg_._614 and 1582__SBML_DOT1SBML_DOT__peg_._919 | -
rxn03046_c: ATP:guanidinoethyyl-methyl-phosphate phosphotransferase | ATP + Guanidinoethyl methyl phosphate <-> ADP + H+ + N'-Phosphoguanidinoethyl methyl phosphate | cytosol | 2.7.3.7 | 1582__SBML_DOT1SBML_DOT__peg_._2213 | -
rxn00771_c: ATP:D-ribose-5-phosphate 1-phosphotransferase | ATP + H+ + ribose-5-phosphate <-> ADP + Ribose 1,5-bisphosphate | cytosol | 2.7.1.18 | 1582__SBML_DOT1SBML_DOT__peg_._2374 | -
rxn10304_c: isopentadecanoyl-lipoteichoic acid synthesis (n=24), linked, glucose substituted | 24 UDP-glucose + Isopentadecanoyllipoteichoic acid (n=24), linked, unsubstituted <-> 24 UDP + Isopentadecanoyllipoteichoic acid (n=24), linked, glucose substituted | cytosol | 2.4.1.52 | 1582__SBML_DOT1SBML_DOT__peg_._2560 or 1582__SBML_DOT1SBML_DOT__peg_._2561 | -
rxn03463_c: rxn03463 | CMP-N-acetylneuraminate + GT1a <-> CMP + H+ + GQ1 | cytosol | 2.4.99.8 | 1582__SBML_DOT1SBML_DOT__peg_._1361 | -
rxn03465_c: Acylneuraminyl hydrolase | Neu5Ac + GT1b <-> H2O + GQ1 | cytosol | 3.2.1.18 | 1582__SBML_DOT1SBML_DOT__peg_._1632 or 1582__SBML_DOT1SBML_DOT__peg_._2035 | -
rxn00816_c: Lactose galactohydrolase | H2O + LACT <-> D-Glucose + Galactose | cytosol | 3.2.1.108, 3.2.1.23 | 1582__SBML_DOT1SBML_DOT__peg_._1728 or 1582__SBML_DOT1SBML_DOT__peg_._1728 | -
rxn08934_c: Maltodextrin glucosidase (maltopentaose) | H2O + Maltopentaose <-> D-Glucose + Maltotetraose | cytosol | - | 1582__SBML_DOT1SBML_DOT__peg_._1907 or 1582__SBML_DOT1SBML_DOT__peg_._2207 or 1582__SBML_DOT1SBML_DOT__peg_._296 or 1582__SBML_DOT1SBML_DOT__peg_._297 | -
rxn00013_c: D-Glucose-1-phosphate:D-glucose-1-phosphate 6-phosphotransferase | 2 H+ + 2 Glucose-1-phosphate <-> D-Glucose + D-glucose-1,6-biphosphate | cytosol | 2.7.1.41 | 1582__SBML_DOT1SBML_DOT__peg_._1328 or 1582__SBML_DOT1SBML_DOT__peg_._1329 or 1582__SBML_DOT1SBML_DOT__peg_._792 or 1582__SBML_DOT1SBML_DOT__peg_._799 | -
rxn08935_c: Maltodextrin glucosidase (maltohexaose) | H2O + Maltohexaose <-> D-Glucose + Maltopentaose | cytosol | - | 1582__SBML_DOT1SBML_DOT__peg_._1907 or 1582__SBML_DOT1SBML_DOT__peg_._2207 or 1582__SBML_DOT1SBML_DOT__peg_._296 or 1582__SBML_DOT1SBML_DOT__peg_._297 | -
rxn08933_c: Maltodextrin glucosidase (maltotetraose) | H2O + Maltotetraose <-> D-Glucose + Amylotriose | cytosol | - | 1582__SBML_DOT1SBML_DOT__peg_._1907 or 1582__SBML_DOT1SBML_DOT__peg_._2207 or 1582__SBML_DOT1SBML_DOT__peg_._296 or 1582__SBML_DOT1SBML_DOT__peg_._297 | -
rxn00223_c: D-glucose aldose-ketose-isomerase | D-Glucose <-> D-Fructose | cytosol | 5.3.1.5 | 1582__SBML_DOT1SBML_DOT__peg_._283 | -
rxn08936_c: Maltodextrin glucosidase (maltoheptaose) | H2O + Maltoheptaose <-> D-Glucose + Maltohexaose | cytosol | - | 1582__SBML_DOT1SBML_DOT__peg_._1907 or 1582__SBML_DOT1SBML_DOT__peg_._2207 or 1582__SBML_DOT1SBML_DOT__peg_._296 or 1582__SBML_DOT1SBML_DOT__peg_._297 | -
rxn09978_c: beta-glucosidase (methyl-alpha-D-glucoside) | H2O + alpha-Methyl-D-glucoside <-> D-Glucose + Methanol | cytosol | 3.2.1.21 | 1582__SBML_DOT1SBML_DOT__peg_._1632 or 1582__SBML_DOT1SBML_DOT__peg_._2035 | -
rxn09979_c: beta-glucosidase | H2O + beta-Methylglucoside <-> D-Glucose + Methanol | cytosol | 3.2.1.21 | 1582__SBML_DOT1SBML_DOT__peg_._1632 or 1582__SBML_DOT1SBML_DOT__peg_._2035 | -
rxn03462_c: Gal-beta1->3GalNAc-beta1->4Gal-beta1->4Glc-beta1->1'Cer galactohydrolase | H2O + GA1 <-> Galactose + GA2 | cytosol | 3.2.1.23 | 1582__SBML_DOT1SBML_DOT__peg_._1728 | -
rxn06752_c: rxn06752 | H2O + GM2 <-> Neu5Ac + GA2 | cytosol | 3.2.1.18 | 1582__SBML_DOT1SBML_DOT__peg_._1632 or 1582__SBML_DOT1SBML_DOT__peg_._2035 | -
rxn06394_c: rxn06394 | Neu5Ac + LacCer <-> H2O + GM3 | cytosol | 3.2.1.18 | 1582__SBML_DOT1SBML_DOT__peg_._1632 or 1582__SBML_DOT1SBML_DOT__peg_._2035 | -
rxn03467_c: rxn03467 | H2O + GT1b <-> Neu5Ac + GD1b | cytosol | 3.2.1.18 | 1582__SBML_DOT1SBML_DOT__peg_._1632 or 1582__SBML_DOT1SBML_DOT__peg_._2035 | -
rxn06760_c: rxn06760 | Neu5Ac + GM1 <-> H2O + GD1a | cytosol | 3.2.1.18 | 1582__SBML_DOT1SBML_DOT__peg_._1632 or 1582__SBML_DOT1SBML_DOT__peg_._2035 | -
rxn03185_c: rxn03185 | CMP-N-acetylneuraminate + GD1a <-> CMP + H+ + GT1b | cytosol | 2.4.99.8 | 1582__SBML_DOT1SBML_DOT__peg_._1361 | -